Cardiolipin Biosynthesis CL(10:0/18:1(9Z)/18:1(9Z)/26:0) (PW005775)

Organism: Saccharomyces cerevisiae S288C
Source: YMDB

Proteins
Probable 1-acyl-sn-glycerol-3-phosphate acyltransferase (SLC1, YDL052C, P33333); Glycerol-3-phosphate O-acyltransferase 1 (GPT1, YBL011W, P32784); Glycerol-3-phosphate O-acyltransferase 2 (GPT2, YKR067W, P36148); Lysophospholipid acyltransferase (ALE1, YOR175C, Q08548); CDP-diacylglycerol--glycerol-3-phosphate 3-phosphatidyltransferase (PGS1, YCL004W, P25578); Phosphatidate cytidylyltransferase (CDS1, YBR029C, P38221); Cardiolipin synthase (CRD1, YDL142C, Q07560); Lipase 5 (TGL5, YOR081C, Q12043); Lipase 4 (TGL4, YKR089C, P36165); Phosphatidylglycerophosphatase GEP4, mitochondrial (GEP4, YHR100C, P38812); Taz1p (N1NWI7); Cld1p (N1P9W4); Mitochondrial distribution and morphology protein 35 (MDM35, YKL053C-A, O60200); Mitochondrial distribution and morphology protein 10 (MDM10, YAL010C, P18409); Maintenance of mitochondrial morphology protein 1 (MMM1, YLL006W, P41800); Mitochondrial distribution and morphology protein 34 (MDM34, YGL219C, P53083); Phosphatidate cytidylyltransferase, mitochondrial (TAM41, YGR046W, P53230); Protein UPS1, mitochondrial (UPS1, YLR193C, Q05776); Lysophosphatidic acid:oleoyl-CoA acyltransferase 1 (LOA1, YPR139C, Q06508); Mitochondrial distribution and morphology protein 12 (MDM12, YOL009C, Q92328)

Metabolites
Coenzyme A; Glycerol 3-phosphate; Pyrophosphate; LPA(16:0/0:0); Cytidine triphosphate; Palmityl-CoA; Dihydroxyacetone phosphate; Cytidine monophosphate; NADPH; NADP; hexadec-2-enoyl-CoA; palmitoyl-CoA; hydron; water; phosphate; PA(16:0/16:1(9Z)); CL(10:0/18:1(9Z)/18:1(9Z)/26:0); 1-MLCL(0:0/10:0/18:1(9Z)/18:1(9Z)); 2-MLCL(10:0/18:1(9Z)/18:1(9Z)/0:0); CDP-DG(10:0/18:1(9Z)); CDP-DG(18:1(9Z)/26:0); PA(10:0/18:1(9Z)); PGP(16:0/16:0); PG(16:0/16:0); Glycerone phosphate

Reactions of these enzymes among the pathway's metabolites
1. PA(10:0/18:1(9Z)) + Hydrogen Ion + Cytidine triphosphate => Pyrophosphate + CDP-DG(10:0/18:1(9Z)); enzyme: Phosphatidate cytidylyltransferase (CDS1), Phosphatidate cytidylyltransferase, mitochondrial (TAM41)
2. CDP-DG(10:0/18:1(9Z)) + Glycerol 3-phosphate => PGP(16:0/16:0) + Hydrogen Ion + Cytidine monophosphate; enzyme: CDP-diacylglycerol--glycerol-3-phosphate 3-phosphatidyltransferase (PGS1)
3. PGP(16:0/16:0) + water => phosphate + PG(16:0/16:0); enzyme: Phosphatidylglycerophosphatase GEP4, mitochondrial (GEP4)
4. PG(16:0/16:0) + CDP-DG(18:1(9Z)/26:0) => Cytidine monophosphate + Hydrogen Ion + CL(10:0/18:1(9Z)/18:1(9Z)/26:0); enzyme: Cardiolipin synthase (CRD1)
5. CL(10:0/18:1(9Z)/18:1(9Z)/26:0) => 1-MLCL(0:0/10:0/18:1(9Z)/18:1(9Z)); enzyme: Cld1p (N1P9W4)
6. 2-MLCL(10:0/18:1(9Z)/18:1(9Z)/0:0) => CL(10:0/18:1(9Z)/18:1(9Z)/26:0); enzyme: Taz1p (N1NWI7)